One subsystem of Anaerotruncus_SEED_model (itsamit/BovineGut), a genome-scale metabolic model of an organism or community that the file does not name: 4 reactions and 3 genes.
The model file names no subsystems; reactions are grouped by the subsystem or pathway that their identifiers have in BiGG, VMH, KEGG or MetaCyc, so a group may be only a fragment of its pathway.

1. rxn04779, EC 3.5.4.-
   H2O + H+ + Cyromazine ⇌ NH3 + N-Cyclopropylammeline  (cytosol_0)
   Genes: fig|6666666.1104744.peg.82

2. rxn04780, EC 3.5.4.-
   H2O + H+ + N-Cyclopropylammeline ⇌ NH3 + N-Cyclopropylammelide  (cytosol_0)
   Genes: fig|6666666.1104744.peg.82

3. rxn04781, EC 3.5.4.-
   H2O + H+ + N-Cyclopropylammelide ⇌ Cyanuric acid + Cyclopropylamine  (cytosol_0)
   Genes: fig|6666666.1104744.peg.82

4. biuret amidohydrolase, EC 3.5.1.84
   H2O + Biuret ⇌ NH3 + Allophanate  (cytosol_0)
   Genes: fig|6666666.1104744.peg.1966 or fig|6666666.1104744.peg.2655

Subsystem: Atrazine degradation